Sterol Metabolism in Saccharomyces cerevisiae S288C
Subsystem of Results_151012_ethanol_0.25_iMM904_NADcorrected_1127_FTHFLm_YPEtoh_g_m_n_c (tlawrence3/Tasmanian-Devil), a genome-scale metabolic model of Saccharomyces cerevisiae S288C. It holds 11 reactions and 10 genes.
The model file names no subsystems; reactions are grouped by the subsystem or pathway that their identifiers have in BiGG, VMH, KEGG or MetaCyc, so a group may be only a fragment of its pathway.

1. Lanosterol synthase (R_LNSTLS), EC 5.4.99.7
   S Squalene 2 3 epoxide -> Lanosterol  (cytosol)
   Genes: ERG7

2. Cytochrome P450 lanosterol 14 alpha demethylase  NAD (R_LNS14DMx)
   Lanosterol -> 4 4 dimethylcholesta 8 14 24 trienol + Formate  (cytosol)
   Genes: (CYB5 and ERG11 and MCR1) or (CBR1 and CYB5 and ERG11)

3. C 14 sterol reductase (R_C14STR)
   4 4 dimethylcholesta 8 14 24 trienol -> 4 4 dimethylzymosterol  (cytosol)
   Genes: ERG24

4. C 4 sterol methyl oxidase  4 4 dimethylzymosterol (R_C4STMO1)
   4 4 dimethylzymosterol -> 4 Methylzymosterol intermediate 1  (cytosol)
   Genes: ERG25

5. C 3 sterol dehydrogenase  4 methylzymosterol (R_C3STDH1), EC 5.3.3.1
   4 Methylzymosterol intermediate 1 -> 4 Methylzymosterol intermediate 2 + CO2  (cytosol)
   Genes: ERG26

6. C 3 sterol keto reductase  4 methylzymosterol (R_C3STKR1), EC 1.1.1.270
   4 Methylzymosterol intermediate 2 -> 4_methylzymosterol  (cytosol)
   Genes: ERG27

7. C 4 sterol methyl oxidase  4 methylzymosterol (R_C4STMO2)
   4_methylzymosterol -> zymosterol intermediate 1  (cytosol)
   Genes: ERG25

8. C 3 sterol dehydrogenase  zymosterol (R_C3STDH2), EC 5.3.3.1
   zymosterol intermediate 1 -> CO2 + zymosterol intermediate 2  (cytosol)
   Genes: ERG26

9. C 3 sterol keto reductase  zymosterol (R_C3STKR2)
   zymosterol intermediate 2 -> zymosterol  (cytosol)
   Genes: ERG27

10. Cholestenol delta isomerase  lumped reaction (R_CHLSTI), EC 5.3.3.5
   S Adenosyl L methionine + zymosterol -> S Adenosyl L homocysteine + Ergosta 5 7 22 24 28 tetraen 3beta ol  (cytosol)

11. Squalene synthase (R_SQLS), EC 2.5.1.21
   2 Farnesyl_diphosphate -> Squalene  (cytosol)
   Genes: ERG9

Genes: ERG24, ERG26, ERG27, ERG25, CYB5, ERG11, MCR1, CBR1, ERG7, ERG9